# Cardiolipin Biosynthesis CL(11:0/11:0/21:0/24:0) (SMP0182668, PW184360)

Organism: Homo sapiens
Category: Metabolite Pathway / Metabolic

## Summary
Cardiolipin (CL) is an important component of the inner mitochondrial membrane where it constitutes about 20% of the total lipid composition. It is essential for the optimal function of numerous enzymes that are involved in mitochondrial energy metabolism (Wikipedia). Cardiolipin biosynthesis occurs mainly in the mitochondria, but there also exists an alternative synthesis route for CDP-diacylglycerol that takes place in the endoplasmic reticulum. This second route may supplement this pathway. All membrane-localized enzymes are coloured dark green in the image. First, dihydroxyacetone phosphate (or glycerone phosphate) from glycolysis is used by the cytosolic enzyme glycerol-3-phosphate dehydrogenase [NAD(+)] to synthesize sn-glycerol 3-phosphate. Second, the mitochondrial outer membrane enzyme glycerol-3-phosphate acyltransferase esterifies an acyl-group to the sn-1 position of sn-glycerol 3-phosphate to form 1-acyl-sn-glycerol 3-phosphate (lysophosphatidic acid or LPA). Third, the enzyme 1-acyl-sn-glycerol-3-phosphate acyltransferase converts LPA into phosphatidic acid (PA or 1,2-diacyl-sn-glycerol 3-phosphate) by esterifying an acyl-group to the sn-2 position of the glycerol backbone. PA is then transferred to the inner mitochondrial membrane to continue cardiolipin synthesis. Fourth, magnesium-dependent phosphatidate cytidylyltransferase catalyzes the conversion of PA into CDP-diacylglycerol. Fifth, CDP-diacylglycerol--glycerol-3-phosphate 3-phosphatidyltransferase synthesizes phosphatidylglycerophosphate (PGP). Sixth, phosphatidylglycerophosphatase and protein-tyrosine phosphatase dephosphorylates PGP to form phosphatidylglycerol (PG). Last, cardiolipin synthase catalyzes the synthesis of cardiolipin by transferring a phosphatidyl group from a second CDP-diacylglycerol to PG. It requires a divalent metal cation cofactor.

## References
PMID 16678169, PMID 21173190, PMID 22409430, PMID 18238778, PMID 16460752, PMID 24549054, PMID 7772607, PMID 14702039, PMID 17974005